One subsystem of Path2Models BMID000000141609, a genome-scale metabolic model of Rhizobium loti (strain MAFF303099): 49 reactions and 160 genes.
The model assigns no subsystems; reactions are grouped by the KEGG pathway of their KEGG reaction, so a group may be only a fragment of its pathway. Arrows are two-way because the pipeline did not curate directions.

reaction | equation | compartment | EC | gene rule | PMID
L-serine hydro-lyase (adding homocysteine; L-cystathionine-forming) | H2O + L-cystathionine dizwitterion ⇌ homocysteine zwitterion + L-serine | intracellular | 4.2.1.22 | mll4505 or MetaCyc_GJ9L_7156_MONOMER or MetaCyc_GJ9L_6982_MONOMER or MetaCyc_GJ9L_276_MONOMER or MetaCyc_GJ9L_3504_MONOMER or MetaCyc_GJ9L_3588_MONOMER or MetaCyc_GJ9L_3618_MONOMER | -
Trimethylaminoacetate:L-homosysteine S-methyltransferase | homocysteine zwitterion + betaine ⇌ N,N-dimethylglycine zwitterion + L-methionine zwitterion | intracellular | 2.1.1.5 | mlr1281 or mll6123 or mlr1220 | -
N,N-dimethylglycine:electron-transfer flavoprotein oxidoreductase (demethylating) | H2O + Electron-transferring flavoprotein + N,N-dimethylglycine zwitterion ⇌ a reduced electron-transfer flavoprotein + sarcosine + formaldehyde | intracellular | 1.5.8.4 | mll1517 or mll1653 or mll2449 or mlr1280 | -
sarcosine:electron-transfer flavoprotein oxidoreductase (demethylating) | H2O + Electron-transferring flavoprotein + sarcosine ⇌ a reduced electron-transfer flavoprotein + glycine + formaldehyde | intracellular | 1.5.8.3 | mll5369 or mlr1213 or mlr1283 or mll3107 or mll3108 or mll3111 or mll5230 or mll5232 or mll6237 or mll6238 or mll6240 or mll7022 or mll7303 or mll7304 or mll7306 or mlr1273 or mlr1275 or mlr1276 or mlr8469 or msl3109 or msl5231 or msl6239 or msl7305 or msr1274 | -
sarcosine:oxygen oxidoreductase (demethylating) | H2O + sarcosine + dioxygen ⇌ hydrogen peroxide + glycine + formaldehyde | intracellular | 1.5.3.1 | mll3107 or mll3108 or mll3111 or mll5230 or mll5232 or mll6237 or mll6238 or mll6240 or mll7022 or mll7303 or mll7304 or mll7306 or mlr1273 or mlr1275 or mlr1276 or mlr8469 or msl3109 or msl5231 or msl6239 or msl7305 or msr1274 or mll5369 or mlr1213 or mlr1283 or MetaCyc_GJ9L_1017_MONOMER or MetaCyc_GJ9L_1018_MONOMER or MetaCyc_GJ9L_1019_MONOMER or MetaCyc_GJ9L_1020_MONOMER or MetaCyc_GJ9L_2415_MONOMER or MetaCyc_GJ9L_2416_MONOMER or MetaCyc_GJ9L_2418_MONOMER or MetaCyc_GJ9L_4077_MONOMER or MetaCyc_GJ9L_4078_MONOMER or MetaCyc_GJ9L_4079_MONOMER or MetaCyc_GJ9L_4924_MONOMER or MetaCyc_GJ9L_4925_MONOMER or MetaCyc_GJ9L_4926_MONOMER or MetaCyc_GJ9L_5569_MONOMER or MetaCyc_GJ9L_5803_MONOMER or MetaCyc_GJ9L_5804_MONOMER or MetaCyc_GJ9L_5805_MONOMER or MetaCyc_GJ9L_5806_MONOMER or MetaCyc_GJ9L_6718_MONOMER | -
L-Serine:glyoxylate aminotransferase | L-serine + glyoxylate ⇌ glycine + 3-hydroxypyruvate | intracellular | 2.6.1.45 | mlr1322 or mlr6114 or mlr8400 or MetaCyc_GJ9L_1055_MONOMER | -
L-Allothreonine acetaldehyde-lyase | glycine + acetaldehyde ⇌ L-allothreonine zwitterion | intracellular | 4.1.2.48, 4.1.2.49, 4.1.2.5 | mlr3032 or mlr6130 | -
5,10-Methylenetetrahydrofolate:glycine hydroxymethyltransferase | (6R)-5,10-methylenetetrahydrofolate + H2O + glycine ⇌ L-serine + (6S)-5,6,7,8-tetrahydrofolate | intracellular | 2.1.2.1 | mlr6114 or mlr8400 or mll7302 or mlr0883 or mlr3677 or mlr4790 or mlr6972 or mlr7320 or MetaCyc_GJ9L_4818_MONOMER or MetaCyc_GJ9L_4832_MONOMER or MetaCyc_GJ9L_6659_MONOMER | -
L-Serine:pyruvate aminotransferase | pyruvate + L-serine ⇌ L-alanine zwitterion + 3-hydroxypyruvate | intracellular | 2.6.1.51 | mlr1322 | -
D-Glycerate:NAD+ 2-oxidoreductase | H(+) + NADH(2-) + 3-hydroxypyruvate ⇌ D-glycerate + NAD(+) | intracellular | 1.1.1.26, 1.1.1.29, 1.1.1.79, 1.1.1.81 | mll5489 or mll7048 or mlr5146 or MetaCyc_GJ9L_4021_MONOMER | -
D-Glycerate:NADP+ 2-oxidoreductase | H(+) + 3-hydroxypyruvate + NADPH ⇌ D-glycerate + NADP(+) | intracellular | 1.1.1.79, 1.1.1.81, 1.1.1.92 | mll5489 or mll7048 or mlr5146 | -
ATP:(R)-glycerate 3-phosphotransferase | H(+) + 3-phospho-D-glycerate + ADP ⇌ D-glycerate + ATP | intracellular | 2.7.1.31 | MetaCyc_GJ9L_4006_MONOMER | -
p-Cumic alcohol:NADP+ oxidoreductase | H2O + betaine aldehyde + NADP(+) ⇌ 2 H(+) + betaine + NADPH | intracellular | 1.2.1.8 | mll7608 | -
p-cumic alcohol:NAD+ oxidoreductase | H2O + betaine aldehyde + NAD(+) ⇌ 2 H(+) + NADH(2-) + betaine | intracellular | 1.2.1.3, 1.2.1.8 | mll7608 or MetaCyc_GJ9L_6044_MONOMER | -
3-Phospho-D-glycerate:NAD+ 2-oxidoreductase | H(+) + NADH(2-) + 3-phospho-hydroxypyruvate ⇌ 3-phospho-D-glycerate + NAD(+) | intracellular | 1.1.1.95 | mll1021 or mll3875 or mlr3367 or mlr7269 or MetaCyc_GJ9L_6966_MONOMER or MetaCyc_GJ9L_817_MONOMER or MetaCyc_GJ9L_3028_MONOMER or MetaCyc_GJ9L_3678_MONOMER or MetaCyc_GJ9L_3679_MONOMER or MetaCyc_GJ9L_5652_MONOMER or MetaCyc_GJ9L_5776_MONOMER or MetaCyc_GJ9L_2613_MONOMER | -
2-Phospho-D-glycerate 2,3-phosphomutase | 3-phospho-D-glycerate ⇌ 2-phospho-D-glycerate | intracellular | 5.4.2.1, 5.4.2.4 | mll2186 or mlr4643 or mlr7459 or MetaCyc_GJ9L_319_MONOMER or MetaCyc_GJ9L_1715_MONOMER or MetaCyc_GJ9L_3610_MONOMER | -
L-threonine:NAD+ oxidoreductase | 2 H(+) + NADH(2-) + L-2-amino-3-oxobutanoate ⇌ L-threonine zwitterion + NAD(+) | intracellular | 1.1.1.103 | mlr8299 or MetaCyc_GJ9L_6577_MONOMER | -
L-Homoserine:NAD+ oxidoreductase | H(+) + NADH(2-) + L-aspartate 4-semialdehyde ⇌ L-homoserine zwitterion + NAD(+) | intracellular | 1.1.1.3 | mll0934 | -
ATP:L-homoserine O-phosphotransferase | H(+) + O-phosphonato-L-homoserine(2-) + ADP ⇌ ATP + L-homoserine zwitterion | intracellular | 2.7.1.39 | mlr7503 or MetaCyc_GJ9L_5691_MONOMER or MetaCyc_GJ9L_5956_MONOMER | -
L-homoserine:NADP+ oxidoreductase | H(+) + L-aspartate 4-semialdehyde + NADPH ⇌ L-homoserine zwitterion + NADP(+) | intracellular | 1.1.1.3 | mll0934 or MetaCyc_GJ9L_742_MONOMER | -
L-Aspartate-4-semialdehyde:NADP+ oxidoreductase (phosphorylating) | H(+) + 4-phosphonato-L-aspartic acid(2-) + NADPH ⇌ L-aspartate 4-semialdehyde + NADP(+) + phosphate | intracellular | 1.2.1.11 | mll4392 or MetaCyc_GJ9L_3415_MONOMER | -
L-2,4-diaminobutyrate:2-oxoglutarate 4-aminotransferase | 2-oxoglutarate + L-2,4-diazaniumylbutyrate ⇌ L-aspartate 4-semialdehyde + L-glutamate | intracellular | 2.6.1.-, 2.6.1.76 | mlr5943 or mll7127 or MetaCyc_GJ9L_4667_MONOMER | -
L-Aspartate-4-semialdehyde:NAD+ oxidoreductase | H2O + L-aspartate 4-semialdehyde + NAD(+) ⇌ H(+) + H(+) + NADH(2-) + L-aspartate(1-) | intracellular | 1.2.1.- | mll7128 | -
ATP:L-aspartate 4-phosphotransferase | ATP + L-aspartate(1-) ⇌ 4-phosphonato-L-aspartic acid(2-) + ADP | intracellular | 2.7.2.4 | mll3437 or MetaCyc_GJ9L_2678_MONOMER | -
dihydrolipoylprotein:NAD+ oxidoreductase | H(+) + NADH(2-) + lipoylprotein ⇌ dihydrolipoylprotein + NAD(+) | intracellular | 1.8.1.4 | mll4296 or mll4470 or mlr0388 | -
S-aminomethyldihydrolipoylprotein:(6S)-tetrahydrofolate aminomethyltransferase (ammonia-forming) | NH4(+) + dihydrolipoylprotein + (6R)-5,10-methylenetetrahydrofolate ⇌ (6S)-5,6,7,8-tetrahydrofolate + S(8)-aminomethyldihydrolipoylprotein | intracellular | 2.1.2.10 | mll7302 or mlr0883 or mlr3677 or mlr4790 or mlr6972 or mlr7320 or mlr6114 or mlr8400 | -
glycine:lipoylprotein oxidoreductase (decarboxylating and acceptor-aminomethylating) | CO(2) + S(8)-aminomethyldihydrolipoylprotein ⇌ glycine + lipoylprotein | intracellular | 1.4.4.2 | mlr0885 | -
L-threonine acetaldehyde-lyase (glycine-forming) | glycine + acetaldehyde ⇌ L-threonine zwitterion | intracellular | 4.1.2.48, 4.1.2.5 | mlr3032 or mlr6130 or MetaCyc_GJ9L_4832_MONOMER | -
L-threonine ammonia-lyase (2-oxobutanoate-forming) | NH4(+) + 2-oxobutanoate ⇌ L-threonine zwitterion | intracellular | 4.3.1.19 | mll4597 or mll7611 or mlr0162 or mlr3510 or mlr7138 or MetaCyc_GJ9L_541_MONOMER or MetaCyc_GJ9L_3575_MONOMER or MetaCyc_GJ9L_6046_MONOMER or MetaCyc_GJ9L_126_MONOMER or MetaCyc_GJ9L_2738_MONOMER or MetaCyc_GJ9L_5665_MONOMER | -
O-phospho-L-homoserine phosphate-lyase (adding water;L-threonine-forming) | O-phosphonato-L-homoserine(2-) + H2O ⇌ L-threonine zwitterion + phosphate | intracellular | 4.2.3.1, 4.2.99.2 | mll7517 or mll9542 or MetaCyc_GJ9L_5966_MONOMER | -
Acetyl-CoA:glycine C-acetyltransferase | H(+) + CoA + L-2-amino-3-oxobutanoate ⇌ acetyl-CoA(4-) + glycine | intracellular | 2.3.1.29, 2.3.1.37 | mll9204 or mlr8297 or MetaCyc_GJ9L_5277_MONOMER or MetaCyc_GJ9L_6962_MONOMER or MetaCyc_GJ9L_6576_MONOMER | -
succinyl-CoA:glycine C-succinyltransferase (decarboxylating) | H(+) + glycine + succinyl-CoA(5-) ⇌ CoA + CO(2) + 5-aminolevulinate | intracellular | 2.3.1.37 | mll5695 or mll6600 | -
Glycine:2-oxoglutarate aminotransferase | 2-oxoglutarate + glycine ⇌ glyoxylate + L-glutamate | intracellular | 2.6.1.4, 2.6.1.44 | mlr1322 | -
3-Phosphoserine:2-oxoglutarate aminotransferase | 2-oxoglutarate + O-phospho-L-serine ⇌ 3-phospho-hydroxypyruvate + L-glutamate | intracellular | 2.6.1.52 | mll3876 or MetaCyc_GJ9L_3029_MONOMER | -
Glycine:ferricytochrome-c oxidoreductase (deaminating) | H2O + 2 ferricytochrome c + glycine ⇌ 2 H(+) + NH4(+) + 2 ferrocytochrome c + glyoxylate | intracellular | 1.4.2.1 | mlr1322 | -
glycine:oxygen oxidoreductase (deaminating) | H2O + glycine + dioxygen ⇌ NH4(+) + hydrogen peroxide + glyoxylate | intracellular | 1.4.3.19, 1.4.3.3 | mlr1322 | -
L-cystathionine cysteine-lyase (deaminating; 2-oxobutanoate-forming) | H2O + L-cystathionine dizwitterion ⇌ NH4(+) + 2-oxobutanoate + L-cysteine zwitterion | intracellular | 4.4.1.1 | mll4503 or mlr1566 or MetaCyc_GJ9L_1244_MONOMER | -
L-serine hydro-lyase (adding hydrogen sulfide, L-cysteine-forming) | H2O + L-cysteine zwitterion ⇌ H(+) + L-serine + hydrogen sulfide | intracellular | 4.2.1.22, 4.4.1.1 | mll4505 | -
O-phospho-L-serine phosphohydrolase | H2O + O-phospho-L-serine ⇌ L-serine + phosphate | intracellular | 3.1.3.2, 3.1.3.26, 3.1.3.3, 3.1.3.8 | mlr1449 or MetaCyc_GJ9L_1155_MONOMER | -
L-serine ammonia-lyase | NH4(+) + pyruvate ⇌ L-serine | intracellular | 4.2.1.13, 4.3.1.15, 4.3.1.17, 4.3.1.19 | mll0670 or mll4597 or mll7611 or mlr0162 or mlr3510 or mlr7138 or MetaCyc_GJ9L_541_MONOMER | -
CDP-diacylglycerol:L-serine 3-phosphatidyltransferase | H(+) + CMP + 3-sn-phosphatidyl-L-serine ⇌ a CDP-diacylglycerol + L-serine | intracellular | 2.7.8.8 | mlr7822 or MetaCyc_GJ9L_6211_MONOMER | -
L-serine hydro-lyase [adding 1-C-(indol-3-yl)glycerol 3-phosphate; L-tryptophan and glyceraldehyde-3-phosphate-forming] | H2O + D-glyceraldehyde 3-phosphate + L-tryptophan zwitterion ⇌ L-serine + (1S,2R)-1-C-(indol-3-yl)glycerol 3-phosphate(2-) | intracellular | 4.2.1.20 | mlr5071 or mlr5073 or MetaCyc_GJ9L_3946_MONOMER or MetaCyc_GJ9L_3947_MONOMER | -
D-serine ammonia-lyase | NH4(+) + pyruvate ⇌ D-serine zwitterion | intracellular | 4.3.1.18 | mll6666 or MetaCyc_GJ9L_5279_MONOMER | -
aminoacetone:oxygen oxidoreductase(deaminating) | NH4(+) + hydrogen peroxide + methylglyoxal ⇌ ammonioacetone + H2O + dioxygen | intracellular | 1.4.3.21, 1.4.3.4 | mll3668 or mll6250 or MetaCyc_GJ9L_4934_MONOMER | -
R08557 | H(+) + NADH(2-) + betaine aldehyde ⇌ NAD(+) + choline | intracellular | 1.1.1.-, 1.1.1.1, 1.1.99.1 | mll7609 | -
choline:acceptor 1-oxidoreductase | choline + an oxidized electron acceptor ⇌ AH2 + betaine aldehyde | intracellular | 1.1.99.1 | mll7609 or MetaCyc_GJ9L_6045_MONOMER | -
R08558 | H(+) + betaine aldehyde + NADPH ⇌ NADP(+) + choline | intracellular | 1.1.1.-, 1.1.1.1 | mll7609 | -
R09800 | H2O + ectoine zwitterion ⇌ N-alpha-Acetyl-L-2,4-diaminobutyrate | intracellular | 4.2.1.108 | mlr7141 | -
N2-acetyl-L-2,4-diaminobutanoate amidohydrolase | H2O + N-alpha-Acetyl-L-2,4-diaminobutyrate ⇌ acetate + L-2,4-diazaniumylbutyrate | intracellular | 3.5.1.- | mlr7142 | -

Genes: mll2186, mlr4643, mlr7459, MetaCyc_GJ9L_319_MONOMER, MetaCyc_GJ9L_1715_MONOMER, MetaCyc_GJ9L_3610_MONOMER, mlr5943, mll7127, MetaCyc_GJ9L_4667_MONOMER, mll7609, MetaCyc_GJ9L_6045_MONOMER, mll7608, MetaCyc_GJ9L_6044_MONOMER, mlr1281, mll6123, mlr1220, mlr1322, mlr6114, mlr8400, MetaCyc_GJ9L_1055_MONOMER, mll1021, mll3875, mlr3367, mlr7269, MetaCyc_GJ9L_6966_MONOMER, MetaCyc_GJ9L_817_MONOMER, MetaCyc_GJ9L_3028_MONOMER, MetaCyc_GJ9L_3678_MONOMER, MetaCyc_GJ9L_3679_MONOMER, MetaCyc_GJ9L_5652_MONOMER, MetaCyc_GJ9L_5776_MONOMER, MetaCyc_GJ9L_2613_MONOMER, mll1517, mll1653, mll2449, mlr1280, mll4505, MetaCyc_GJ9L_7156_MONOMER, MetaCyc_GJ9L_6982_MONOMER, MetaCyc_GJ9L_276_MONOMER, MetaCyc_GJ9L_3504_MONOMER, MetaCyc_GJ9L_3588_MONOMER, MetaCyc_GJ9L_3618_MONOMER, mll4503, mlr1566, MetaCyc_GJ9L_1244_MONOMER, mlr3032, mlr6130, mll3437, MetaCyc_GJ9L_2678_MONOMER, mll3876, MetaCyc_GJ9L_3029_MONOMER, mll3107, mll3108, mll3111, mll5230, mll5232, mll6237, mll6238, mll6240, mll7022, mll7303, mll7304, mll7306, mlr1273, mlr1275, mlr1276, mlr8469, msl3109, msl5231, msl6239, msl7305, msr1274, mll5369, mlr1213, mlr1283, MetaCyc_GJ9L_1017_MONOMER, MetaCyc_GJ9L_1018_MONOMER, MetaCyc_GJ9L_1019_MONOMER, MetaCyc_GJ9L_1020_MONOMER, MetaCyc_GJ9L_2415_MONOMER, MetaCyc_GJ9L_2416_MONOMER, MetaCyc_GJ9L_2418_MONOMER, MetaCyc_GJ9L_4077_MONOMER, MetaCyc_GJ9L_4078_MONOMER, MetaCyc_GJ9L_4079_MONOMER, MetaCyc_GJ9L_4924_MONOMER, MetaCyc_GJ9L_4925_MONOMER, MetaCyc_GJ9L_4926_MONOMER, MetaCyc_GJ9L_5569_MONOMER, MetaCyc_GJ9L_5803_MONOMER, MetaCyc_GJ9L_5804_MONOMER, MetaCyc_GJ9L_5805_MONOMER, MetaCyc_GJ9L_5806_MONOMER, MetaCyc_GJ9L_6718_MONOMER, mlr1449, MetaCyc_GJ9L_1155_MONOMER, mll7302, mlr0883, mlr3677, mlr4790, mlr6972, mlr7320, MetaCyc_GJ9L_4818_MONOMER, MetaCyc_GJ9L_4832_MONOMER, MetaCyc_GJ9L_6659_MONOMER, mll4597, mll7611, mlr0162, mlr3510, mlr7138, MetaCyc_GJ9L_541_MONOMER, MetaCyc_GJ9L_3575_MONOMER, MetaCyc_GJ9L_6046_MONOMER, MetaCyc_GJ9L_126_MONOMER, MetaCyc_GJ9L_2738_MONOMER, MetaCyc_GJ9L_5665_MONOMER, mll7517, mll9542, MetaCyc_GJ9L_5966_MONOMER, mlr8299, MetaCyc_GJ9L_6577_MONOMER, mll9204, mlr8297, MetaCyc_GJ9L_5277_MONOMER, MetaCyc_GJ9L_6962_MONOMER, MetaCyc_GJ9L_6576_MONOMER, mll4392, MetaCyc_GJ9L_3415_MONOMER, mll0670, mlr7503, MetaCyc_GJ9L_5691_MONOMER, MetaCyc_GJ9L_5956_MONOMER, mlr0885, mll5695, mll6600, mll0934, MetaCyc_GJ9L_742_MONOMER, mll6666, MetaCyc_GJ9L_5279_MONOMER, mll3668, mll6250, MetaCyc_GJ9L_4934_MONOMER, mll5489, mll7048, mlr5146, MetaCyc_GJ9L_4021_MONOMER, mll4296, mll4470, mlr0388, mlr7822, MetaCyc_GJ9L_6211_MONOMER, mlr5071, mlr5073, MetaCyc_GJ9L_3946_MONOMER, MetaCyc_GJ9L_3947_MONOMER, mlr7141, mlr7142, mll7128, MetaCyc_GJ9L_4006_MONOMER

Subsystem: Glycine, serine and threonine metabolism